ABC transporters - Psychrobacillus sp. INOP01
KEGG pathway psyb02010
Organism: Psychrobacillus sp. INOP01 (Prokaryotes > Bacteria > Bacilli > Psychrobacillus)
The steps and any description are KEGG's general ones. This genome's genes are matched to them by orthology.
Class: Environmental Information Processing > Membrane transport

## Interactions and regulation (reference wiring, genes placed by orthology)
  Orthophosphate is linked to the complex of pstB/KD050_02095 [pstB] + pstA + pstC (relation type not given).
  L-Glutamine is linked to KD050_04930 [glnQ] (relation type not given).
  Orthophosphoric monoester is linked to phnC (relation type not given).
  Alkanesulfonate is linked to KD050_15580 [ssuB] (relation type not given).
  Spermidine/Putrescine is linked to KD050_16795 [potA] (relation type not given).
  Molybdate is linked to the complex of modB + modA (relation type not given).
  L-Cystine is linked to KD050_09130 [tcyN] (relation type not given).
  L-Arginine/L-Lysine/L-Histidine is linked to KD050_14745 [artQ] (relation type not given).
  S-Methyl-L-cysteine is linked to KD050_11655 [yxeO] (relation type not given).
  Maltose/Maltodextrin is linked to ugpC (relation type not given).
  Betaine/Choline/L-Proline is linked to KD050_12345 [proV] (relation type not given).
  Betaine/Choline/L-Proline is linked to KD050_06415 [opuA] (relation type not given).
  Galactose oligosaccharide/Cyclomaltodextrin/Maltodextrin is linked to the complex of ugpC + KD050_00325 [ganP] (relation type not given).
  L-Lysine is linked to KD050_10545 [lysX1] (relation type not given).
  L-Valine/L-Leucine/L-Isoleucine is linked to the complex of KD050_00600 [livF]/KD050_20065 [livF] + KD050_00605 [livG]/KD050_20060 [livG] + KD050_00590 [livM]/KD050_20055 [livM] + KD050_00595 [livH]/KD050_20050 [livH] + KD050_00610 [livK]/KD050_20045 [livK] (relation type not given).
  Melibiose/Raffinose/Isomaltotriose is linked to ugpC (relation type not given).
  Mannitol/D-Sorbitol is linked to ugpC (relation type not given).
  D-Methionine is linked to KD050_19980 [metQ] (relation type not given).
  Sucrose/Maltose/alpha,alpha-Trehalose is linked to ugpC (relation type not given).
  Oligopeptide is linked to the complex of KD050_16420 [oppF] + KD050_16415 [oppD] + KD050_16410 [oppC] + KD050_16405 [oppB] + KD050_16400 [oppA] (relation type not given).
  Dipeptide is linked to the complex of KD050_10135 [dppD] + KD050_10145 [dppB1] (relation type not given).
  Cellobiose is linked to the complex of ugpC + KD050_04675 [cebG] + KD050_04680 [cebF] + KD050_01360 [cebE]/KD050_04685 [cebE] (relation type not given).
  alpha-1,5-L-Arabinobiose/alpha-1,5-L-Arabinotriose/alpha-1,5-L-Arabinotetraose is linked to ugpC (relation type not given).
  Chitobiose is linked to ugpC (relation type not given).
  D-Glucose/D-Mannose is linked to ugpC (relation type not given).
  Zinc cation is linked to the complex of KD050_02165 [znuC] + KD050_02160 [znuB] (relation type not given).
  D-Xylose is linked to xylF (relation type not given).
  AI-2/D-Ribose/D-Xylose is linked to the complex of KD050_07880 [rbsA]/KD050_15470 [rbsA] + KD050_07875 [rbsC] (relation type not given).
  sn-Glycerol 3-phosphate is linked to ugpC (relation type not given).

## Genes
  KD050_00605: ABC transporter ATP-binding protein [K01995]
  KD050_20060: ABC transporter ATP-binding protein [K01995]
  KD050_00600: ABC transporter ATP-binding protein [K01996]
  KD050_20065: ABC transporter ATP-binding protein [K01996]
  KD050_00595: branched-chain amino acid ABC transporter permease [K01997]
  KD050_20050: branched-chain amino acid ABC transporter permease [K01997]
  KD050_00590: branched-chain amino acid ABC transporter permease [K01998]
  KD050_20055: branched-chain amino acid ABC transporter permease [K01998]
  KD050_00610: substrate-binding domain-containing protein [K01999]
  KD050_20045: ABC transporter substrate-binding protein [K01999]
  KD050_12345: glycine betaine/L-proline ABC transporter ATP-binding protein [K02000; EC 7.6.2.9]
  modB (KD050_19850): molybdate transport system permease protein [K02018]
  modA (KD050_19845): molybdate transport system substrate-binding protein [K02020]
  KD050_02095: phosphate ABC transporter ATP-binding protein [K02036; EC 7.3.2.1]
  pstB (KD050_06695): phosphate ABC transporter ATP-binding protein [K02036; EC 7.3.2.1]
  pstC (KD050_02105): phosphate transport system permease protein [K02037]
  pstC (KD050_06705): phosphate transport system permease protein [K02037]
  pstA (KD050_02100): phosphate transport system permease protein [K02038]
  pstA (KD050_06700): phosphate transport system permease protein [K02038]
  phnC (KD050_12325): phosphonate ABC transporter ATP-binding protein [K02041; EC 7.3.2.2]
  KD050_19980: MetQ/NlpA family ABC transporter substrate-binding protein [K02073]
  ugpC (KD050_11590): sn-glycerol-3-phosphate ABC transporter ATP-binding protein UgpC [K05816; EC 7.6.2.10]
  KD050_06415: betaine/proline/choline family ABC transporter ATP-binding protein [K05847; EC 7.6.2.9]
  ftsX (KD050_16225): cell division transport system permease protein [K09811]
  ftsE (KD050_16220): cell division transport system ATP-binding protein [K09812]
  KD050_02160: metal ABC transporter permease [K09816]
  KD050_02165: metal ABC transporter ATP-binding protein [K09817; EC 7.2.2.20]
  KD050_04930: amino acid ABC transporter ATP-binding protein [K10038; EC 7.4.2.1]
  ugpC (KD050_01305): multiple sugar transport system ATP-binding protein [K10112; EC 7.5.2.-]
  KD050_01360: carbohydrate ABC transporter substrate-binding protein [K10240]
  KD050_04685: extracellular solute-binding protein [K10240]
  KD050_04680: sugar ABC transporter permease [K10241]
  KD050_04675: carbohydrate ABC transporter permease [K10242]
  KD050_07875: ABC transporter permease [K10440]
  KD050_07880: sugar ABC transporter ATP-binding protein [K10441; EC 7.5.2.7]
  KD050_15470: sugar ABC transporter ATP-binding protein [K10441; EC 7.5.2.7]
  xylF (KD050_07270): D-xylose transport system substrate-binding protein [K10543]
  KD050_07290: sugar ABC transporter permease [K10547]
  KD050_16420: ABC transporter ATP-binding protein [K10823]
  KD050_16795: ABC transporter ATP-binding protein [K11072; EC 7.6.2.11]
  KD050_15580: ABC transporter ATP-binding protein [K15555; EC 7.6.2.14]
  KD050_16400: peptide ABC transporter substrate-binding protein [K15580]
  KD050_16405: ABC transporter permease [K15581]
  KD050_16410: ABC transporter permease [K15582]
  KD050_16415: ABC transporter ATP-binding protein [K15583]
  KD050_00325: sugar ABC transporter permease [K15771]
  KD050_10145: ABC transporter permease [K16200]
  KD050_10135: ABC transporter ATP-binding protein [K16202]
  KD050_09130: amino acid ABC transporter ATP-binding protein [K16960; EC 7.4.2.1]
  KD050_11655: amino acid ABC transporter ATP-binding protein [K16963]
  KD050_10545: amino acid ABC transporter permease [K17073]
  KD050_14745: amino acid ABC transporter permease [K17077]
  KD050_08455: ABC transporter ATP-binding protein [K18104; EC 7.6.2.2]
  abc-f (KD050_09010): macrolide transport system ATP-binding/permease protein [K18231]
  KD050_08475: ABC transporter ATP-binding protein [K18887]
  abc-f (KD050_20680): lincosamide and streptogramin A transport system ATP-binding/permease protein [K19350]
